Terpenoid backbone biosynthesis in Catenibacterium mitsuokai DSM 15897
Subsystem of . (ModelSEED/MicrobiomeNotebooks), a genome-scale metabolic model of Catenibacterium mitsuokai DSM 15897. It holds 12 reactions and 7 genes.
The model file names no subsystems; reactions are grouped by the subsystem or pathway that their identifiers have in BiGG, VMH, KEGG or MetaCyc, so a group may be only a fragment of its pathway.

1. dimethyallyl diphosphate:NADP+ oxidoreductase, EC 1.17.1.2
   NADPH + H+ + 1-Hydroxy-2-methyl-2-butenyl 4-diphosphate → H2O + NADP + DMAPP  (cytosol)
   Genes: AMPCAI_11130

2. Dimethylallyl-diphosphate:isopentenyl-diphosphate, EC 2.5.1.1
   Isopentenyldiphosphate + DMAPP → PPi + H+ + Geranyldiphosphate  (cytosol)

3. Geranyl-diphosphate:isopentenyl-diphosphate geranyltrans-transferase, EC 2.5.1.10
   Isopentenyldiphosphate + Geranyldiphosphate → PPi + H+ + Farnesyldiphosphate  (cytosol)
   Genes: AMPCAI_07265

4. (2E,6E)-farnesyl-diphosphate:isopentenyl-diphosphate farnesyltranstransferase (adding 4 isopentenyl units), EC 2.5.1.30
   4 Isopentenyldiphosphate + Farnesyldiphosphate → 4 PPi + 4 H+ + all-trans-Heptaprenyl diphosphate  (cytosol)
   Genes: AMPCAI_08610

5. trans,trans-Farnesyl-diphosphate:isopentenyl-diphosphate farnesyltranstransferase, EC 2.5.1.29
   Isopentenyldiphosphate + Farnesyldiphosphate → PPi + H+ + Geranylgeranyl diphosphate  (cytosol)

6. 1-Deoxy-D-xylulose-5-phosphate isomeroreductase, EC 1.1.1.267
   NADP + 2-C-methyl-D-erythritol4-phosphate ⇌ NADPH + H+ + 1-deoxy-D-xylulose5-phosphate  (cytosol)
   Genes: AMPCAI_07450

7. 1-hydroxy-2-methyl-2-(E)-butenyl 4-diphosphate reductase (dmpp), EC 1.17.1.2
   NADH + H+ + 1-Hydroxy-2-methyl-2-butenyl 4-diphosphate → H2O + NAD + DMAPP  (cytosol)
   Genes: AMPCAI_11130 or AMPCAI_11130

8. isopentenyl-diphosphate:NAD+ oxidoreductase, EC 1.17.1.2
   NADH + H+ + 1-Hydroxy-2-methyl-2-butenyl 4-diphosphate → H2O + NAD + Isopentenyldiphosphate  (cytosol)
   Genes: AMPCAI_11130

9. CTP: 2-C-Methyl-D-erythritol 4-phosphate cytidylyltransferase, EC 2.7.7.60
   CTP + 2-C-methyl-D-erythritol4-phosphate → PPi + 4--cytidine5-diphospho-2-C-methyl-D-erythritol  (cytosol)
   Genes: AMPCAI_00840

10. ATP:4-(Cytidine 5'-diphospho)-2-C-methyl-D-erythritol 2-phosphotransferase, EC 2.7.1.148
   ATP + 4--cytidine5-diphospho-2-C-methyl-D-erythritol → ADP + H+ + 2-phospho-4--cytidine5-diphospho-2-C-methyl-D-erythritol  (cytosol)
   Genes: AMPCAI_12990

11. 2-Phospho-4-(cytidine 5'-diphospho)-2-C-methyl-D-erythritol CMP-lyase (cyclizing), EC 4.6.1.12
   2-phospho-4--cytidine5-diphospho-2-C-methyl-D-erythritol ⇌ CMP + 2-C-methyl-D-erythritol2-4-cyclodiphosphate  (cytosol)
   Genes: AMPCAI_00670

12. isopentenyl-diphosphate:NAD(P)+ oxidoreductase, EC 1.17.1.2
   NADPH + H+ + 1-Hydroxy-2-methyl-2-butenyl 4-diphosphate → H2O + NADP + Isopentenyldiphosphate  (cytosol)
   Genes: AMPCAI_11130 or AMPCAI_11130